One subsystem of 908937.28 (emmamglass/ProbioticsAndWomensHealth), a genome-scale metabolic model of Prevotella dentalis DSM 3688: 3 reactions and 8 genes.
The model file names no subsystems; reactions are grouped by the subsystem or pathway that their identifiers have in BiGG, VMH, KEGG or MetaCyc, so a group may be only a fragment of its pathway.
Identifiers like pdt:Prede_2178 are KEGG genes, often of other species, which seem to stand in for this genome's matching genes.

reaction | equation | compartment | EC | gene rule | PMID
(R)-Prunasin beta-D-glucohydrolase | H2O + (R)-Prunasin <-> Mandelonitrile + ALPHA-D-GLUCOSE | cytosol | 3.2.1.118 | pdt:Prede_2178 or pru:PRU_2312 or pdt:Prede_1835 or now:GBF35_11770 or noa:BKM31_32915 or pdt:Prede_1842 or mfol:DXT68_14260 or lpk:LACPI_0678 | -
amygdalin beta-glucosidase | (R)-Prunasin + ALPHA-D-GLUCOSE <-> (R)-Amygdalin + H2O | cytosol | 3.2.1.117 | pdt:Prede_2178 or pru:PRU_2312 or pdt:Prede_1835 or now:GBF35_11770 or noa:BKM31_32915 or pdt:Prede_1842 or mfol:DXT68_14260 or lpk:LACPI_0678 | -
rxn40387_c | UDP-glucose + (R)-Prunasin <-> UDP + (R)-Amygdalin | cytosol | - | - | -

Genes: pdt:Prede_2178, pru:PRU_2312, pdt:Prede_1835, now:GBF35_11770, noa:BKM31_32915, pdt:Prede_1842, mfol:DXT68_14260, lpk:LACPI_0678

Subsystem: Cyanoamino acid metabolism